model_Enovogranatense_leaf (Grupo-de-Diseno-de-Productos-y-Procesos/GEMs-E.-novogranatense): Fatty acid biosynthesis
Organism: an organism or community that the file does not name
32 reactions and 53 genes.
The model file names no subsystems; reactions are grouped by the subsystem or pathway that their identifiers have in BiGG, VMH, KEGG or MetaCyc, so a group may be only a fragment of its pathway.

1. Acetyl-CoA:carbon-dioxide ligase (ADP-forming) (rxn00533_c0), EC 6.4.1.2
   ATP + Acetyl-CoA + H2CO3 <-> ADP + Phosphate + H+ + Malonyl-CoA  (cytosol)
   Genes: KAJ8746927.1 or KAJ8746971.1 or KAJ8749055.1 or KAJ8752716.1 or KAJ8753846.1 or KAJ8755577.1 or KAJ8762670.1 or KAJ8762675.1 or KAJ8762687.1 or KAJ8762688.1 or KAJ8762694.1 or KAJ8771953.1 or KAJ8771966.1 or KAJ8899753.1

2. Acetyl-CoA:carbon-dioxide ligase (ADP-forming) (rxn00533_d0), EC 6.4.1.2
   ATP + Acetyl-CoA + H2CO3 <-> ADP + Phosphate + H+ + Malonyl-CoA  (d0)
   Genes: KAJ8746927.1 or KAJ8746971.1 or KAJ8749055.1 or KAJ8752716.1 or KAJ8753846.1 or KAJ8755577.1 or KAJ8762670.1 or KAJ8762675.1 or KAJ8762687.1 or KAJ8762688.1 or KAJ8762694.1 or KAJ8771953.1 or KAJ8771966.1 or KAJ8899753.1

3. malonyl-ACP:[acyl-carrier-protein] transferase (rxn05465_d0), EC 2.3.1.86, 2.3.1.39, 2.3.1.85
   H+ + Malonyl-CoA + ACP <-> CoA + Malonyl-acyl-carrierprotein-  (d0)
   Genes: KAJ8751278.1

4. Octanoyl-[acyl-carrier protein]:malonyl-[acyl-carrier-protein] (rxn05343_d0), EC 2.3.1.180, 2.3.1.41, 2.3.1.179, 2.3.1.86, 2.3.1.85
   Octanoyl-ACP + Malonyl-acyl-carrierprotein- <-> CO2 + 3-oxodecanoyl-acp + ACP  (d0)
   Genes: KAJ8761019.1 or KAJ8768542.1 or KAJ8764220.1 or KAJ8758748.1 or KAJ8767609.1 or KAJ8761916.1 or KAJ8764917.1 or KAJ8767453.1 or KAJ8750767.1 or KAJ8762083.1

5. (3R)-3-Hydroxydecanoyl-[acyl-carrier-protein]:NADP+ oxidoreductase (rxn05338_d0), EC 1.1.1.100, 2.3.1.86, 2.3.1.85
   NADP + (R)-3-Hydroxydecanoyl-[acyl-carrier protein] <-> NADPH + H+ + 3-oxodecanoyl-acp  (d0)
   Genes: KAJ8747739.1 or KAJ8770108.1 or KAJ8770137.1

6. dodecanoyl-[acyl-carrier-protein]:malonyl-[acyl-carrier-protein] (rxn05345_d0), EC 2.3.1.180, 2.3.1.41, 2.3.1.179, 2.3.1.86, 2.3.1.85
   Dodecanoyl-ACP + Malonyl-acyl-carrierprotein- <-> CO2 + 3-oxotetradecanoyl-acp + ACP  (d0)
   Genes: KAJ8761019.1 or KAJ8768542.1 or KAJ8764220.1 or KAJ8758748.1 or KAJ8767609.1 or KAJ8761916.1 or KAJ8764917.1 or KAJ8767453.1 or KAJ8750767.1 or KAJ8762083.1

7. (3R)-3-Hydroxytetradecanoyl-[acyl-carrier-protein]:NADP+ (rxn05342_d0), EC 1.1.1.100, 2.3.1.86, 2.3.1.85
   NADP + HMA <-> NADPH + 3-oxotetradecanoyl-acp  (d0)
   Genes: KAJ8747739.1 or KAJ8770108.1 or KAJ8770137.1

8. butyryl-[acyl-carrier protein]:malonyl-[acyl-carrier-protein] (rxn05346_d0), EC 2.3.1.180, 2.3.1.41, 2.3.1.179, 2.3.1.86, 2.3.1.85
   Butyryl-ACP + Malonyl-acyl-carrierprotein- <-> CO2 + 3-Oxohexanoyl-[acp] + ACP  (d0)
   Genes: KAJ8761019.1 or KAJ8768542.1 or KAJ8764220.1 or KAJ8758748.1 or KAJ8767609.1 or KAJ8761916.1 or KAJ8764917.1 or KAJ8767453.1 or KAJ8750767.1 or KAJ8762083.1

9. (3R)-3-Hydroxyhexanoyl-[acyl-carrier-protein]:NADP+ oxidoreductase (rxn05337_d0), EC 1.1.1.100, 2.3.1.86, 2.3.1.85
   NADP + D-3-Hydroxyhexanoyl-[acp] <-> NADPH + 3-Oxohexanoyl-[acp]  (d0)
   Genes: KAJ8747739.1 or KAJ8770108.1 or KAJ8770137.1

10. Decanoyl-[acyl-carrier protein]:malonyl-[acyl-carrier-protein] (rxn05348_d0), EC 2.3.1.180, 2.3.1.41, 2.3.1.179, 2.3.1.86, 2.3.1.85
   Decanoyl-ACP + Malonyl-acyl-carrierprotein- <-> CO2 + 3-oxododecanoyl-acp + ACP  (d0)
   Genes: KAJ8761019.1 or KAJ8768542.1 or KAJ8764220.1 or KAJ8758748.1 or KAJ8767609.1 or KAJ8761916.1 or KAJ8764917.1 or KAJ8767453.1 or KAJ8750767.1 or KAJ8762083.1

11. (3R)-3-Hydroxydodecanoyl-[acyl-carrier-protein]:NADP+ oxidoreductase (rxn05340_d0), EC 1.1.1.100, 2.3.1.86, 2.3.1.85
   NADP + D-3-Hydroxydodecanoyl-[acp] <-> NADPH + 3-oxododecanoyl-acp  (d0)
   Genes: KAJ8747739.1 or KAJ8770108.1 or KAJ8770137.1

12. hexanoyl-[acyl-carrier protein]:malonyl-[acyl-carrier-protein] (rxn05350_d0), EC 2.3.1.180, 2.3.1.41, 2.3.1.179, 2.3.1.86, 2.3.1.85
   H+ + Hexanoyl-ACP + Malonyl-acyl-carrierprotein- <-> CO2 + 3-oxooctanoyl-acp + ACP  (d0)
   Genes: KAJ8761019.1 or KAJ8768542.1 or KAJ8764220.1 or KAJ8758748.1 or KAJ8767609.1 or KAJ8761916.1 or KAJ8764917.1 or KAJ8767453.1 or KAJ8750767.1 or KAJ8762083.1

13. Dodecanoyl-[acyl-carrier-protein] hydrolase (rxn06556_d0), EC 3.1.2.14, 3.1.2.21
   H2O + Dodecanoyl-ACP <-> H+ + ddca + ACP  (d0)
   Genes: KAJ8750430.1 or KAJ8755836.1 or KAJ8758527.1 or KAJ8763490.1 or KAJ8770051.1 or KAJ8772305.1 or KAJ8772393.1 or KAJ8773443.1 or KAJ8775236.1

14. rxn11700 (rxn11700_d0), EC 3.1.2.14
   H2O + Stearoyl-[acyl-carrier protein] <-> H+ + ocdca + ACP  (d0)
   Genes: KAJ8749369.1 or KAJ8899331.1

15. beta-ketoacyl-ACP synthase (2) (rxn08766_d0), EC 2.3.1.180
   Acetyl-CoA + Malonyl-acyl-carrierprotein- <-> CoA + CO2 + Acetoacetyl-ACP  (d0)
   Genes: KAJ8761019.1 or KAJ8764220.1 or KAJ8767609.1

16. Palmitate:CoA ligase (AMP-forming) (rxn00947_d0), EC 6.2.1.3
   ATP + CoA + Palmitate <-> PPi + AMP + H+ + Palmitoyl-CoA  (d0)
   Genes: KAJ8747636.1 or KAJ8748643.1 or KAJ8750534.1 or KAJ8751983.1 or KAJ8762816.1 or KAJ8764848.1 or KAJ8766303.1 or KAJ8768327.1 or KAJ8768495.1 or KAJ8774334.1 or KAJ8775149.1

17. Palmitate:CoA ligase (AMP-forming) (rxn00947_r0), EC 6.2.1.3
   ATP + CoA + Palmitate <-> PPi + AMP + H+ + Palmitoyl-CoA  (r0)
   Genes: KAJ8747636.1 or KAJ8748643.1 or KAJ8750534.1 or KAJ8751983.1 or KAJ8762816.1 or KAJ8764848.1 or KAJ8766303.1 or KAJ8768327.1 or KAJ8768495.1 or KAJ8774334.1 or KAJ8775149.1

18. Palmitate:CoA ligase (AMP-forming) (rxn00947_x0), EC 6.2.1.3
   ATP + CoA + Palmitate <-> PPi + AMP + H+ + Palmitoyl-CoA  (compartment x0)
   Genes: KAJ8747636.1 or KAJ8748643.1 or KAJ8750534.1 or KAJ8751983.1 or KAJ8762816.1 or KAJ8764848.1 or KAJ8766303.1 or KAJ8768327.1 or KAJ8768495.1 or KAJ8774334.1 or KAJ8775149.1

19. Dodecanoyl-[acyl-carrier protein]:malonyl-CoA (rxn05324_d0), EC 1.3.1.9, 2.3.1.86
   NAD + Dodecanoyl-ACP <-> NADH + 2 H+ + (2E)-Dodecenoyl-[acp]  (d0)
   Genes: KAJ8759979.1

20. (3R)-3-Hydroxybutanoyl-[acyl-carrier-protein] hydro-lyase (rxn05331_d0), EC 4.2.1.58, 4.2.1.61, 4.2.1.59, 2.3.1.86, 4.2.1.60, 2.3.1.85
   D-3-Hydroxydodecanoyl-[acp] <-> H2O + (2E)-Dodecenoyl-[acp]  (d0)
   Genes: KAJ8754894.1 or KAJ8768109.1

21. Octanoyl-[acyl-carrier protein]:malonyl-CoA (rxn05325_d0), EC 1.3.1.9, 2.3.1.86
   NAD + Octanoyl-ACP <-> NADH + H+ + (2E)-Octenoyl-[acp]  (d0)
   Genes: KAJ8759979.1

22. Hexanoyl-[acyl-carrier protein]:malonyl-CoA (rxn05326_d0), EC 1.3.1.9, 2.3.1.86
   NAD + Hexanoyl-ACP <-> NADH + H+ + (2E)-Hexenoyl-[acp]  (d0)
   Genes: KAJ8759979.1

23. (3R)-3-Hydroxybutanoyl-[acyl-carrier-protein] hydro-lyase (rxn05330_d0), EC 2.3.1.86, 4.2.1.58, 4.2.1.59, 2.3.1.85
   D-3-Hydroxyhexanoyl-[acp] <-> H2O + (2E)-Hexenoyl-[acp]  (d0)
   Genes: KAJ8754894.1 or KAJ8768109.1

24. (3R)-3-Hydroxypalmitoyl-[acyl-carrier-protein] hydro-lyase (rxn05335_d0), EC 4.2.1.61, 2.3.1.86, 4.2.1.59, 2.3.1.85
   HMA <-> H2O + (2E)-Tetradecenoyl-[acp]  (d0)
   Genes: KAJ8754894.1 or KAJ8768109.1

25. rxn07579 (rxn07579_d0), EC 1.3.1.9, 1.3.1.-
   NADH + H+ + (2E)-Octadecenoyl-[acp] <-> NAD + Stearoyl-[acyl-carrier protein]  (d0)
   Genes: KAJ8759979.1

26. Acetyl-CoA carboxylase (ACCase) (rxn00742_p0), EC 6.4.1.2
   ATP + Acetyl-CoA + H2CO3 -> ADP + Phosphate + H+ + Malonyl-CoA  (compartment p0)

27. 3-hydroxyacyl-ACP dehydratase (FabZ) (rxn04428_p0), EC 4.2.1.59
   3-hydroxyacyl-ACP -> D-Lactaldehyde + H2O  (compartment p0)

28. Enoyl-ACP reductase (ENR) (rxn04430_p0), EC 1.3.1.9
   D-Lactaldehyde + NADPH + cpd00080 -> NTP + NADP  (compartment p0)

29. Acyl-ACP thioesterase (FATA/FATB) (rxn02814_p0), EC 3.1.2.-
   NTP + H2O -> 2-Dehydropantoate + Glycolaldehyde  (compartment p0)

30. Malonyl-CoA:ACP transacylase (MCAT) (rxn01626_p0), EC 2.3.1.39
   Malonyl-CoA + Glycolaldehyde -> CoA + Malonyl-ACP  (compartment p0)
   Genes: KAJ8751278.1 Closed in the default model.

31. 3-oxoacyl-ACP synthase III (KASIII) (rxn04355_p0), EC 2.3.1.41
   Acetyl-ACP + Malonyl-ACP -> Acetoacetyl-ACP + CO2 + Glycolaldehyde  (compartment p0)
   Genes: KAJ8750767.1 or KAJ8761916.1 or KAJ8767453.1 Closed in the default model.

32. Long-chain acyl-CoA synthetase (LACS) (rxn01280_r0), EC 6.2.1.3
   2-Dehydropantoate + ATP + CoA -> Oleoyl-CoA + AMP + NH3  (r0)

Genes: KAJ8746927.1, KAJ8746971.1, KAJ8749055.1, KAJ8752716.1, KAJ8753846.1, KAJ8755577.1, KAJ8762670.1, KAJ8762675.1, KAJ8762687.1, KAJ8762688.1, KAJ8762694.1, KAJ8771953.1, KAJ8771966.1, KAJ8899753.1, KAJ8747636.1, KAJ8748643.1, KAJ8750534.1, KAJ8751983.1, KAJ8762816.1, KAJ8764848.1, KAJ8766303.1, KAJ8768327.1, KAJ8768495.1, KAJ8774334.1, KAJ8775149.1, KAJ8759979.1, KAJ8754894.1, KAJ8768109.1, KAJ8747739.1, KAJ8770108.1, KAJ8770137.1, KAJ8761019.1, KAJ8768542.1, KAJ8764220.1, KAJ8758748.1, KAJ8767609.1, KAJ8761916.1, KAJ8764917.1, KAJ8767453.1, KAJ8750767.1, KAJ8762083.1, KAJ8751278.1, KAJ8750430.1, KAJ8755836.1, KAJ8758527.1, KAJ8763490.1, KAJ8770051.1, KAJ8772305.1, KAJ8772393.1, KAJ8773443.1, KAJ8775236.1, KAJ8749369.1, KAJ8899331.1